# Phenylalanine, tyrosine and tryptophan biosynthesis - Candidatus Nitrosopumilus sp. SW
KEGG pathway niw00400
Organism: Candidatus Nitrosopumilus sp. SW (Prokaryotes > Archaea > Nitrososphaerota > Nitrosopumilus)
Projected from a reference pathway through KEGG orthologs, so not all of it need apply to this organism.
Class: Metabolism > Amino acid metabolism

[Shikimate pathway, phosphoenolpyruvate + erythrose-4P => chorismate (module M00022, partly present)]
(1) Phosphoenolpyruvate + D-Erythrose 4-phosphate => 2-Dehydro-3-deoxy-D-arabino-heptonate 7-phosphate. Reaction R01826. No gene is listed for this step.
(2) 2-Dehydro-3-deoxy-D-arabino-heptonate 7-phosphate => 3-Dehydroquinate. Reaction R03083. No gene is listed for this step.
(3) 3-Dehydroquinate <=> 3-Dehydroshikimate. 3-Dehydroquinate <=> 3-Dehydroshikimate + H2O (R03084, EC 4.2.1.10). Catalysed by 3-dehydroquinate dehydratase I: aroD (Nisw_02110).
(4) 3-Dehydroshikimate <=> Shikimate. Shikimate + NADP+ <=> 3-Dehydroshikimate + NADPH + H+ (R02413, EC 1.1.1.25). Catalysed by shikimate dehydrogenase: aroE (Nisw_02115).
(5) Shikimate => Shikimate 3-phosphate. ATP + Shikimate <=> ADP + Shikimate 3-phosphate (R02412, EC 2.7.1.71). Catalysed by shikimate kinase: Nisw_02120.
(6) Shikimate 3-phosphate <=> 5-O-(1-Carboxyvinyl)-3-phosphoshikimate. Phosphoenolpyruvate + Shikimate 3-phosphate <=> Orthophosphate + 5-O-(1-Carboxyvinyl)-3-phosphoshikimate (R03460, EC 2.5.1.19). Catalysed by 3-phosphoshikimate 1-carboxyvinyltransferase: aroA (Nisw_02125).
(7) 5-O-(1-Carboxyvinyl)-3-phosphoshikimate => Chorismate. 5-O-(1-Carboxyvinyl)-3-phosphoshikimate <=> Chorismate + Orthophosphate (R01714, EC 4.2.3.5). Catalysed by chorismate synthase: Nisw_02130.

[Tryptophan biosynthesis, chorismate => tryptophan (module M00023, partly present)]
(1) Chorismate => Anthranilate. Chorismate + Ammonia <=> Anthranilate + Pyruvate + H2O (R00985, EC 4.1.3.27). Catalysed by anthranilate synthase component I: Nisw_00145; anthranilate synthase component II: Nisw_00140. Alternatively: Chorismate + L-Glutamine <=> Anthranilate + Pyruvate + L-Glutamate (R00986, EC 4.1.3.27). Catalysed by anthranilate synthase component I: Nisw_00145; anthranilate synthase component II: Nisw_00140.
(2) Anthranilate <=> N-(5-Phospho-D-ribosyl)anthranilate. N-(5-Phospho-D-ribosyl)anthranilate + Diphosphate <=> Anthranilate + 5-Phospho-alpha-D-ribose 1-diphosphate (R01073, EC 2.4.2.18). Catalysed by anthranilate phosphoribosyltransferase: trpD (Nisw_00135).
(3) N-(5-Phospho-D-ribosyl)anthranilate <=> 1-(2-Carboxyphenylamino)-1-deoxy-D-ribulose 5-phosphate. Reaction R03509. No gene is listed for this step.
(4) 1-(2-Carboxyphenylamino)-1-deoxy-D-ribulose 5-phosphate <=> Indoleglycerol phosphate. 1-(2-Carboxyphenylamino)-1-deoxy-D-ribulose 5-phosphate <=> Indoleglycerol phosphate + CO2 + H2O (R03508, EC 4.1.1.48). Catalysed by indole-3-glycerol phosphate synthase: Nisw_00130.
(5) Indoleglycerol phosphate <=> L-Tryptophan. L-Serine + Indoleglycerol phosphate <=> L-Tryptophan + D-Glyceraldehyde 3-phosphate + H2O (R02722, EC 4.2.1.20). Catalysed by tryptophan synthase alpha chain: Nisw_00120; tryptophan synthase beta chain: trpB (Nisw_00125).

[Further reactions]
* Prephenate => Phenylpyruvate. Prephenate <=> Phenylpyruvate + H2O + CO2 (R01373, EC 4.2.1.51). Catalysed by prephenate dehydratase: pheA (Nisw_06065).
* Phenylpyruvate <=> L-Phenylalanine. L-Phenylalanine + 2-Oxoglutarate <=> Phenylpyruvate + L-Glutamate (R00694, EC 2.6.1.1, 2.6.1.9). Catalysed by aspartate aminotransferase: Nisw_00415, Nisw_02135; histidinol-phosphate aminotransferase: hisC (Nisw_06125).
* Prephenate <=> 3-(4-Hydroxyphenyl)pyruvate. Prephenate + NAD+ <=> 3-(4-Hydroxyphenyl)pyruvate + CO2 + NADH + H+ (R01728, EC 1.3.1.12). Catalysed by prephenate dehydrogenase: Nisw_02140.
* 3-(4-Hydroxyphenyl)pyruvate <=> L-Tyrosine. L-Tyrosine + 2-Oxoglutarate <=> 3-(4-Hydroxyphenyl)pyruvate + L-Glutamate (R00734, EC 2.6.1.1, 2.6.1.9). Catalysed by aspartate aminotransferase: Nisw_00415, Nisw_02135; histidinol-phosphate aminotransferase: hisC.
* L-Arogenate => L-Phenylalanine. L-Arogenate <=> L-Phenylalanine + H2O + CO2 (R00691, EC 4.2.1.51). Catalysed by prephenate dehydratase: pheA.
* Indoleglycerol phosphate <=> Indole. Indoleglycerol phosphate <=> Indole + D-Glyceraldehyde 3-phosphate (R02340, EC 4.2.1.20). Catalysed by tryptophan synthase alpha chain: Nisw_00120; tryptophan synthase beta chain: trpB.
* Indole => L-Tryptophan. L-Serine + Indole <=> L-Tryptophan + H2O (R00674, EC 4.2.1.20). Catalysed by tryptophan synthase alpha chain: Nisw_00120; tryptophan synthase beta chain: trpB.
* 6-Deoxy-5-ketofructose 1-phosphate + L-Aspartate 4-semialdehyde => 2-Amino-3,7-dideoxy-D-threo-hept-6-ulosonic acid. L-Aspartate 4-semialdehyde + 6-Deoxy-5-ketofructose 1-phosphate <=> 2-Amino-3,7-dideoxy-D-threo-hept-6-ulosonic acid + Hydroxypyruvaldehyde phosphate (R08568, EC 2.2.1.10). Catalysed by fructose-bisphosphate aldolase / 2-amino-3,7-dideoxy-D-threo-hept-6-ulosonate synthase: Nisw_02100.
* 2-Amino-3,7-dideoxy-D-threo-hept-6-ulosonic acid => 3-Dehydroquinate. 2-Amino-3,7-dideoxy-D-threo-hept-6-ulosonic acid + H2O + NAD+ <=> 3-Dehydroquinate + Ammonia + NADH + H+ (R08569, EC 1.4.1.24). Catalysed by 3-dehydroquinate synthase II: Nisw_02105.
